SRR9220022.asm1 (Gibbons-Lab/2021_microbiome_course_data): Transport, Inner Membrane (part 1 of 2)
Organism: an organism or community that the file does not name
264 reactions and 200 genes.
The model file names no subsystems; reactions are grouped by the subsystem or pathway that their identifiers have in BiGG, VMH, KEGG or MetaCyc, so a group may be only a fragment of its pathway.

1. 1,2 diacylglycerol transport via flipping (periplasm to cytoplasm, n-C12:0)
   1,2-Diacyl-sn-glycerol (didodecanoyl, n-C12:0) [periplasm] -> 1,2-Diacyl-sn-glycerol (didodecanoyl, n-C12:0) [cytosol]

2. 1,2 diacylglycerol transport via flipping (periplasm to cytoplasm, n-C14:0)
   1,2-Diacyl-sn-glycerol (ditetradecanoyl, n-C14:0) [periplasm] -> 1,2-Diacyl-sn-glycerol (ditetradecanoyl, n-C14:0) [cytosol]

3. 1,2 diacylglycerol transport via flipping (periplasm to cytoplasm, n-C14:1)
   1,2-Diacyl-sn-glycerol (ditetradec-7-enoyl, n-C14:1) [periplasm] -> 1,2-Diacyl-sn-glycerol (ditetradec-7-enoyl, n-C14:1) [cytosol]

4. 1,2 diacylglycerol transport via flipping (periplasm to cytoplasm, n-C16:0)
   1,2-Diacyl-sn-glycerol (dihexadecanoyl, n-C16:0) [periplasm] -> 1,2-Diacyl-sn-glycerol (dihexadecanoyl, n-C16:0) [cytosol]

5. 1,2 diacylglycerol transport via flipping (periplasm to cytoplasm, n-C16:1)
   1,2-Diacyl-sn-glycerol (dihexadec-9-enoyl, n-C16:1) [periplasm] -> 1,2-Diacyl-sn-glycerol (dihexadec-9-enoyl, n-C16:1) [cytosol]

6. 1,2 diacylglycerol transport via flipping (periplasm to cytoplasm, n-C18:0)
   1,2-Diacyl-sn-glycerol (dioctadecanoyl, n-C18:0) [periplasm] -> 1,2-Diacyl-sn-glycerol (dioctadecanoyl, n-C18:0) [cytosol]

7. 1,2 diacylglycerol transport via flipping (periplasm to cytoplasm, n-C18:1)
   1,2-Diacyl-sn-glycerol (dioctadec-11-enoyl, n-C18:1) [periplasm] -> 1,2-Diacyl-sn-glycerol (dioctadec-11-enoyl, n-C18:1) [cytosol]

8. 1,4-alpha-D-glucan transport via ABC system (periplasm)
   1,4-alpha-D-glucan [periplasm] + ATP [cytosol] + H2O [cytosol] -> 1,4-alpha-D-glucan [cytosol] + ADP [cytosol] + H+ [cytosol] + Phosphate [cytosol]
   Genes: (k141_1449_50 and k141_882_151) or (k141_1449_50 and k141_882_151 and k141_972_66)

9. 2 5 diketo D gluconate transport via proton symport  reversible  periplasm
   2,5-diketo-D-gluconate [periplasm] + H+ [periplasm] -> 2,5-diketo-D-gluconate [cytosol] + H+ [cytosol]

10. 2-Acyl-sn-glycero-3-phosphatidate (n-C14:1) transporter via facilitated diffusion (periplasm)
   2-tetradec-7-enoyl-sn-glycerol 3-phosphate [periplasm] -> 2-tetradec-7-enoyl-sn-glycerol 3-phosphate [cytosol]

11. 2-Acyl-sn-glycero-3-phosphatidate (n-C16:1) transporter via facilitated diffusion (periplasm)
   2-hexadec-9-enoyl-sn-glycerol 3-phosphate [periplasm] -> 2-hexadec-9-enoyl-sn-glycerol 3-phosphate [cytosol]

12. 2-Acyl-sn-glycero-3-phosphoethanolamine (n-C12:0) transporter via facilitated diffusion (periplasm)
   2-Acyl-sn-glycero-3-phosphoethanolamine (n-C12:0) [periplasm] -> 2-Acyl-sn-glycero-3-phosphoethanolamine (n-C12:0) [cytosol]

13. 2-Acyl-sn-glycero-3-phosphoethanolamine (n-C14:0) transporter via facilitated diffusion (periplasm)
   2-Acyl-sn-glycero-3-phosphoethanolamine (n-C14:0) [periplasm] -> 2-Acyl-sn-glycero-3-phosphoethanolamine (n-C14:0) [cytosol]

14. 2-Acyl-sn-glycero-3-phosphoethanolamine (n-C14:1) transporter via facilitated diffusion (periplasm)
   2-Acyl-sn-glycero-3-phosphoethanolamine (n-C14:1) [periplasm] -> 2-Acyl-sn-glycero-3-phosphoethanolamine (n-C14:1) [cytosol]

15. 2-Acyl-sn-glycero-3-phosphoethanolamine (n-C16:0) transporter via facilitated diffusion (periplasm)
   2-Acyl-sn-glycero-3-phosphoethanolamine (n-C16:0) [periplasm] -> 2-Acyl-sn-glycero-3-phosphoethanolamine (n-C16:0) [cytosol]

16. 2-Acyl-sn-glycero-3-phosphoethanolamine (n-C16:1) transporter via facilitated diffusion (periplasm)
   2-Acyl-sn-glycero-3-phosphoethanolamine (n-C16:1) [periplasm] -> 2-Acyl-sn-glycero-3-phosphoethanolamine (n-C16:1) [cytosol]

17. 2-Acyl-sn-glycero-3-phosphoethanolamine (n-C18:1) transporter via facilitated diffusion (periplasm)
   2-Acyl-sn-glycero-3-phosphoethanolamine (n-C18:1) [periplasm] -> 2-Acyl-sn-glycero-3-phosphoethanolamine (n-C18:1) [cytosol]

18. 2-Acyl-sn-glycero-3-phosphoglycerol (n-C12:0) transporter via facilitated diffusion (periplasm)
   2-Acyl-sn-glycero-3-phosphoglycerol (n-C12:0) [periplasm] -> 2-Acyl-sn-glycero-3-phosphoglycerol (n-C12:0) [cytosol]

19. 2-Acyl-sn-glycero-3-phosphoglycerol (n-C14:0) transporter via facilitated diffusion (periplasm)
   2-Acyl-sn-glycero-3-phosphoglycerol (n-C14:0) [periplasm] -> 2-Acyl-sn-glycero-3-phosphoglycerol (n-C14:0) [cytosol]

20. 2-Acyl-sn-glycero-3-phosphoglycerol (n-C14:1) transporter via facilitated diffusion (periplasm)
   2-Acyl-sn-glycero-3-phosphoglycerol (n-C14:1) [periplasm] -> 2-Acyl-sn-glycero-3-phosphoglycerol (n-C14:1) [cytosol]

21. 2-Acyl-sn-glycero-3-phosphoglycerol (n-C16:1) transporter via facilitated diffusion (periplasm)
   2-Acyl-sn-glycero-3-phosphoglycerol (n-C16:1) [periplasm] -> 2-Acyl-sn-glycero-3-phosphoglycerol (n-C16:1) [cytosol]

22. 2-Acyl-sn-glycero-3-phosphoglycerol (n-C18:0) transporter via facilitated diffusion (periplasm)
   2-Acyl-sn-glycero-3-phosphoglycerol (n-C18:0) [periplasm] -> 2-Acyl-sn-glycero-3-phosphoglycerol (n-C18:0) [cytosol]

23. 2-Acyl-sn-glycero-3-phosphoglycerol (n-C18:1) transporter via facilitated diffusion (periplasm)
   2-Acyl-sn-glycero-3-phosphoglycerol (n-C18:1) [periplasm] -> 2-Acyl-sn-glycero-3-phosphoglycerol (n-C18:1) [cytosol]

24. 2 ketogluconate transporter
   2-Dehydro-D-gluconate [periplasm] + H+ [periplasm] -> 2-Dehydro-D-gluconate [cytosol] + H+ [cytosol]

25. 3,4DHBZ1t LPAREN pp RPAREN
   3,4-Dihydroxybenzoate [periplasm] + H+ [periplasm] -> 3,4-Dihydroxybenzoate [cytosol] + H+ [cytosol]
   Genes: k141_573_8

26. 4 Oxopentanoate transport via Na symport
   4 Oxopentanoate [periplasm] + Sodium [periplasm] -> 4 Oxopentanoate [cytosol] + Sodium [cytosol]

27. Acetaldehyde reversible transport (periplasm)
   Acetaldehyde [periplasm] <-> Acetaldehyde [cytosol]
   Genes: none (spontaneous)

28. N-Acetyl-D-glucosamine transport via PEP:Pyr PTS  (periplasm)
   N-Acetyl-D-glucosamine [periplasm] + Phosphoenolpyruvate [cytosol] -> N-Acetyl-D-glucosamine 6-phosphate [cytosol] + Pyruvate [cytosol]
   Genes: (k141_277_65 and k141_877_3) or (k141_277_65 and k141_877_3 and k141_877_4)

29. N-acetyl-D-mannosamine transport via PTS  (periplasm)
   N-Acetyl-D-mannosamine [periplasm] + Phosphoenolpyruvate [cytosol] -> N-Acetyl-D-mannosamine 6-phosphate [cytosol] + Pyruvate [cytosol]
   Genes: (k141_1399_57 and k141_1399_58 and k141_1399_59 and k141_877_3) or (k141_1399_57 and k141_1399_58 and k141_1399_59 and k141_877_3 and k141_877_4)

30. Adenine transport via proton symport (reversible) (periplasm)
   Adenine [periplasm] + H+ [periplasm] -> Adenine [cytosol] + H+ [cytosol]
   Genes: k141_445_73 or k141_597_173

31. Adenosine transport in via proton symport (periplasm)
   Adenosine [periplasm] + H+ [periplasm] -> Adenosine [cytosol] + H+ [cytosol]
   Genes: k141_497_68 or k141_882_138

32. AEP transport via ABC system periplasm
   2-Aminoethylphosphonate [periplasm] + ATP [cytosol] + H2O [cytosol] -> 2-Aminoethylphosphonate [cytosol] + ADP [cytosol] + H+ [cytosol] + Phosphate [cytosol]
   Genes: k141_1493_15 or k141_608_85

33. D-alanyl-D-alanine (DalaDala) transport via ABC system (periplasm)
   D-Alanyl-D-alanine [periplasm] + ATP [cytosol] + H2O [cytosol] -> ADP [cytosol] + D-Alanyl-D-alanine [cytosol] + H+ [cytosol] + Phosphate [cytosol]
   Genes: k141_1399_124 or k141_48_9 or (k141_1351_43 and k141_1449_67 and k141_847_49) or (k141_1351_40 and k141_1449_63 and k141_1449_64 and k141_847_49) or (k141_1351_43 and k141_1449_64 and k141_1449_67 and k141_847_49) or (k141_1449_64 and k141_1449_65 and k141_847_48 and k141_847_49) or (k141_1351_40 and k141_1449_62 and k141_1449_63 and k141_1449_64 and k141_1449_65) or (k141_1351_43 and k141_1449_64 and k141_1449_65 and k141_1449_67 and k141_847_49)

34. L-alanine transport via ABC system (periplasm)
   L-Alanine [periplasm] + ATP [cytosol] + H2O [cytosol] -> ADP [cytosol] + L-Alanine [cytosol] + H+ [cytosol] + Phosphate [cytosol]
   Genes: (k141_1378_18 and k141_972_41) or (k141_170_9 and k141_194_45) or (k141_1378_18 and k141_456_3 and k141_972_41) or (k141_1378_18 and k141_826_85 and k141_972_41)

35. L-alanine transport in via proton symport (periplasm)
   L-Alanine [periplasm] + H+ [periplasm] -> L-Alanine [cytosol] + H+ [cytosol]
   Genes: k141_511_13 or k141_597_2 or k141_608_86

36. L-alanine transport in via sodium symport (periplasm)
   L-Alanine [periplasm] + Sodium [periplasm] -> L-Alanine [cytosol] + Sodium [cytosol]
   Genes: k141_445_76

37. D-allose transport via ABC system (periplasm)
   D-Allose [periplasm] + ATP [cytosol] + H2O [cytosol] -> ADP [cytosol] + D-Allose [cytosol] + H+ [cytosol] + Phosphate [cytosol]
   Genes: k141_1314_7 and k141_415_7 and k141_972_41

38. Ampicilin transport  periplasm
   Ampicillin [periplasm] -> Ampicillin [cytosol]

39. Arbutin transport via PEP:Pyr PTS (periplasm)
   Arbutin [periplasm] + Phosphoenolpyruvate [cytosol] -> Arbutin 6-phosphate [cytosol] + Pyruvate [cytosol]
   Genes: (k141_494_72 and k141_877_3 and k141_877_4) or (k141_732_12 and k141_877_3 and k141_877_4)

40. L-arginine transport via ABC system (periplasm), EC 3.6.3.21
   L-Arginine [periplasm] + ATP [cytosol] + H2O [cytosol] -> ADP [cytosol] + L-Arginine [cytosol] + H+ [cytosol] + Phosphate [cytosol]
   Genes: (k141_1449_73 and k141_262_29) or (k141_1449_75 and k141_533_14) or (k141_533_14 and k141_533_15) or (k141_597_3 and k141_882_143) or (k141_1378_20 and k141_511_21 and k141_597_4) or (k141_1449_73 and k141_255_47 and k141_882_144) or (k141_1449_73 and k141_597_4 and k141_847_53) or (k141_1449_73 and k141_847_53 and k141_882_144)

41. Arginine/ornithine antiporter (periplasm)
   L-Arginine [periplasm] + Ornithine [cytosol] <-> L-Arginine [cytosol] + Ornithine [periplasm]
   Genes: k141_512_47 or k141_608_29

42. Ornithine transport via ABC system (periplasm), EC 3.6.3.21
   ATP [cytosol] + H2O [cytosol] + Ornithine [periplasm] -> ADP [cytosol] + H+ [cytosol] + Ornithine [cytosol] + Phosphate [cytosol]
   Genes: (k141_597_3 and k141_882_143) or (k141_1378_20 and k141_511_21 and k141_597_4) or (k141_1449_73 and k141_1449_75 and k141_597_3 and k141_597_4)

43. L lysine transport in via proton symport  periplasm
   L-Arginine [periplasm] + H+ [periplasm] -> L-Arginine [cytosol] + H+ [cytosol]
   Genes: k141_608_51

44. Arsenate reversible transport via symport (periplasm)
   Arsenate [periplasm] + H+ [periplasm] -> Arsenate [cytosol] + H+ [cytosol]

45. L-aspartate transport via ABC system (periplasm), EC 3.6.3.21
   L-Aspartate [periplasm] + ATP [cytosol] + H2O [cytosol] -> ADP [cytosol] + L-Aspartate [cytosol] + H+ [cytosol] + Phosphate [cytosol]
   Genes: (k141_1449_75 and k141_533_14) or (k141_511_20 and k141_511_22) or (k141_511_20 and k141_511_22 and k141_511_23)

46. L-aspartate uptake via facillitated diffusion
   L-Aspartate [periplasm] <-> L-Aspartate [cytosol]
   Genes: k141_987_15

47. Succinate:aspartate antiporter (periplasm)
   L-Aspartate [periplasm] + Succinate [cytosol] <-> L-Aspartate [cytosol] + Succinate [periplasm]
   Genes: k141_392_52

48. Succinate transport via diffusion in (periplasm)
   Succinate [periplasm] <-> Succinate [cytosol]
   Genes: k141_987_15

49. Succinate:fumarate antiporter (periplasm)
   Fumarate [periplasm] + Succinate [cytosol] <-> Fumarate [cytosol] + Succinate [periplasm]
   Genes: k141_392_52

50. Fumarate transport via diffusion in (periplasm)
   Fumarate [periplasm] <-> Fumarate [cytosol]
   Genes: k141_987_15

51. Succinate transport via proton symport (2 H) (periplasm)
   2 H+ [periplasm] + Succinate [periplasm] -> 2 H+ [cytosol] + Succinate [cytosol]
   Genes: k141_533_86

52. Succinate:malate antiporter (periplasm)
   L-Malate [periplasm] + Succinate [cytosol] <-> L-Malate [cytosol] + Succinate [periplasm]
   Genes: k141_392_52

53. Succintate transport via proton symport (3 H) (periplasm)
   3 H+ [periplasm] + Succinate [periplasm] -> 3 H+ [cytosol] + Succinate [cytosol]
   Genes: k141_392_52

54. Succinate:D-tartrate antiporter (periplasm)
   Succinate [cytosol] + D-tartrate [periplasm] <-> Succinate [periplasm] + D-tartrate [cytosol]
   Genes: k141_392_52

55. D Tartrate facilitated transport periplasm
   D-tartrate [periplasm] <-> D-tartrate [cytosol]
   Genes: k141_1377_14

56. L-asparate transport via proton symport (3 H) (periplasm)
   L-Aspartate [periplasm] + 3 H+ [periplasm] -> L-Aspartate [cytosol] + 3 H+ [cytosol]
   Genes: k141_392_52

57. Beta-alanine transport in via proton symport (periplasm)
   Beta-Alanine [periplasm] + H+ [periplasm] -> Beta-Alanine [cytosol] + H+ [cytosol]
   Genes: k141_597_2 or k141_597_210 or k141_608_86

58. Bicarbonate transport via ABC system (periplasm)
   ATP [cytosol] + H2O [cytosol] + Bicarbonate [periplasm] -> ADP [cytosol] + H+ [cytosol] + Bicarbonate [cytosol] + Phosphate [cytosol]
   Genes: k141_672_3

59. Calcium transport via ABC system (periplasm), EC 3.6.3.8
   ATP [cytosol] + Calcium [periplasm] + H2O [cytosol] -> ADP [cytosol] + Calcium [cytosol] + H+ [cytosol] + Phosphate [cytosol]
   Genes: k141_512_66 or k141_558_154 or k141_558_3

60. Cellobiose transport via PEPPyr PTS
   Cellobiose [extracellular space] + Phosphoenolpyruvate [cytosol] -> 6-Phospho-beta-D-glucosyl-(1,4)-D-glucose [cytosol] + Pyruvate [cytosol]
   Genes: (k141_1399_98 and k141_877_4) or (k141_877_3 and k141_877_4) or (k141_732_12 and k141_877_3 and k141_877_4) or (k141_732_9 and k141_877_3 and k141_877_4) or (k141_1399_98 and k141_877_3 and k141_877_4 and k141_994_11) or (k141_1206_17 and k141_1399_98 and k141_1427_8 and k141_877_3 and k141_877_4) or (k141_1399_100 and k141_1399_99 and k141_597_134 and k141_877_3 and k141_877_4) or (k141_1399_98 and k141_1427_8 and k141_597_135 and k141_877_3 and k141_877_4)

61. L-Cysteinylglycine (Cys-Gly) transport via ABC system (periplasm)
   ATP [cytosol] + Cys Gly [periplasm] + H2O [cytosol] -> ADP [cytosol] + Cys Gly [cytosol] + H+ [cytosol] + Phosphate [cytosol]
   Genes: (k141_1351_43 and k141_1449_67 and k141_847_49) or (k141_1351_40 and k141_1449_63 and k141_1449_64 and k141_847_49) or (k141_1351_43 and k141_1449_64 and k141_1449_67 and k141_847_49) or (k141_1449_64 and k141_1449_65 and k141_847_48 and k141_847_49) or (k141_1351_40 and k141_1449_62 and k141_1449_63 and k141_1449_64 and k141_1449_65) or (k141_1351_43 and k141_1449_64 and k141_1449_65 and k141_1449_67 and k141_847_49)

62. Choline transport via ABC system (periplasm)
   ATP [cytosol] + Choline [periplasm] + H2O [cytosol] -> ADP [cytosol] + Choline [cytosol] + H+ [cytosol] + Phosphate [cytosol]
   Genes: (k141_1314_10 and k141_1314_9) or (k141_1537_12 and k141_597_41) or (k141_1537_9 and k141_597_41) or (k141_597_40 and k141_597_41) or (k141_1537_10 and k141_1537_12 and k141_1537_9) or (k141_1537_12 and k141_1537_9 and k141_597_41)

63. Chitobiose transport via PEP:Pyr PTS (periplasm)
   N,N'-diacetylchitobiose [periplasm] + Phosphoenolpyruvate [cytosol] -> Diacetylchitobiose-6-phosphate [cytosol] + Pyruvate [cytosol]
   Genes: k141_877_4 or (k141_1399_100 and k141_1399_99 and k141_597_134 and k141_877_3 and k141_877_4)

64. Citrate transport via sodium symport periplasm
   Citrate [periplasm] + 2 Sodium [periplasm] -> Citrate [cytosol] + 2 Sodium [cytosol]
   Genes: k141_194_20

65. Chloramphenicol transport via diffusion  periplasm to cytosol
   Chloramphenicol [periplasm] -> Chloramphenicol [cytosol]

66. CO2 transporter via diffusion (periplasm)
   CO2 [periplasm] <-> CO2 [cytosol]
   Genes: none (spontaneous)

67. Creatine transport via proton symport  reversible  periplasm
   Creatine cytosol [periplasm] + H+ [periplasm] -> Creatine cytosol [cytosol] + H+ [cytosol]
   Genes: k141_449_1

68. L-carnitine transport via ABC system (periplasm)
   ATP [cytosol] + L-Carnitine [periplasm] + H2O [cytosol] -> ADP [cytosol] + L-Carnitine [cytosol] + H+ [cytosol] + Phosphate [cytosol]
   Genes: (k141_1314_10 and k141_1314_9) or (k141_597_40 and k141_597_41) or (k141_1314_10 and k141_1346_1 and k141_170_104)

69. L-carnitine outward transport (H+ antiport)
   L-Carnitine [periplasm] + H+ [periplasm] -> L-Carnitine [cytosol] + H+ [cytosol]
   Genes: k141_449_1

70. Crotonobetaine transport via ABC system (periplasm)
   ATP [cytosol] + Crotonobetaine [periplasm] + H2O [cytosol] -> ADP [cytosol] + Crotonobetaine [cytosol] + H+ [cytosol] + Phosphate [cytosol]
   Genes: k141_1314_10 and k141_1346_1 and k141_170_104

71. Cronobetaine outward transport (H+ antiport)
   Crotonobetaine [periplasm] + H+ [periplasm] <-> Crotonobetaine [cytosol] + H+ [cytosol]
   Genes: k141_449_1

72. Copper transport via ABC system (periplasm), EC 3.6.3.4
   ATP [cytosol] + Copper [periplasm] + H2O [cytosol] -> ADP [cytosol] + Copper [cytosol] + H+ [cytosol] + Phosphate [cytosol]
   Genes: k141_494_133 or (k141_277_106 and k141_456_3)

73. Cytidine transport in via proton symport (periplasm)
   Cytidine [periplasm] + H+ [periplasm] -> Cytidine [cytosol] + H+ [cytosol]
   Genes: k141_497_68 or k141_882_138

74. Co transport via diffusion (periplasm to cytosol)
   Carbon monoxide [periplasm] <-> Carbon monoxide [cytosol]
   Genes: none (spontaneous)

75. Deoxyadenosine transport in via proton symport (periplasm)
   Deoxyadenosine [periplasm] + H+ [periplasm] -> Deoxyadenosine [cytosol] + H+ [cytosol]
   Genes: k141_497_68 or k141_882_138

76. D-alanine transport via ABC peptide transporter
   D-Alanine [periplasm] + ATP [cytosol] + H2O [cytosol] -> ADP [cytosol] + D-Alanine [cytosol] + H+ [cytosol] + Phosphate [cytosol]
   Genes: k141_972_41

77. D-alanine transport in via proton symport (periplasm)
   D-Alanine [periplasm] + H+ [periplasm] -> D-Alanine [cytosol] + H+ [cytosol]
   Genes: k141_597_2 or k141_608_86

78. Deoxycytidine transport in via proton symport (periplasm)
   Deoxycytidine [periplasm] + H+ [periplasm] -> Deoxycytidine [cytosol] + H+ [cytosol]
   Genes: k141_497_68 or k141_882_138

79. Deoxyguanosine transport in via proton symport (periplasm)
   Deoxyguanosine [periplasm] + H+ [periplasm] -> Deoxyguanosine [cytosol] + H+ [cytosol]
   Genes: k141_497_68

80. Deoxyinosine transport in via proton symport (periplasm)
   Deoxyinosine [periplasm] + H+ [periplasm] -> Deoxyinosine [cytosol] + H+ [cytosol]
   Genes: k141_497_68

81. D-serine transport in via proton symport (periplasm)
   H+ [periplasm] + D-Serine [periplasm] -> H+ [cytosol] + D-Serine [cytosol]
   Genes: k141_597_2 or k141_608_86

82. Deoxyuridine transport in via proton symport (periplasm)
   Deoxyuridine [periplasm] + H+ [periplasm] -> Deoxyuridine [cytosol] + H+ [cytosol]
   Genes: k141_497_68 or k141_882_138

83. 1-deoxy-d-xyluose transport
   1-deoxy-D-xylulose [periplasm] + H+ [periplasm] -> 1-deoxy-D-xylulose [cytosol] + H+ [cytosol]

84. Ethanolamine transport in via proton symport
   Ethanolamine [periplasm] + H+ [periplasm] -> Ethanolamine [cytosol] + H+ [cytosol]
   Genes: k141_608_51

85. Ethanol reversible transport via diffusion (periplasm)
   Ethanol [periplasm] <-> Ethanol [cytosol]
   Genes: none (spontaneous)

86. Fatty-acid--CoA ligase (butanoate transport via vectoral Co-A coupling)
   ATP [cytosol] + Butyrate (n-C4:0) [periplasm] + CoA [cytosol] + H+ [periplasm] -> AMP [cytosol] + Butanoyl-CoA [cytosol] + H+ [cytosol] + Diphosphate [cytosol]
   Genes: k141_916_233

87. Fatty-acid--CoA ligase (isovalerate transport via vectoral Co-A coupling)
   3-Methylbutanoic acid [periplasm] + ATP [cytosol] + CoA [cytosol] + H+ [periplasm] -> AMP [cytosol] + H+ [cytosol] + Isovaleryl-CoA [cytosol] + Diphosphate [cytosol]
   Genes: k141_916_233

88. Fatty-acid--CoA ligase (pentanoate / valerate transport via vectoral Co-A coupling)
   ATP [cytosol] + CoA [cytosol] + H+ [periplasm] + Pentanoate [periplasm] -> AMP [cytosol] + H+ [cytosol] + Diphosphate [cytosol] + Pentanoyl-CoA [cytosol]
   Genes: k141_513_8 or k141_916_233

89. Iron (III) transport via ABC system (GTP) (periplasm)
   Iron (Fe3+) [periplasm] + GTP [cytosol] + H2O [cytosol] -> Iron (Fe3+) [cytosol] + GDP [cytosol] + H+ [cytosol] + Phosphate [cytosol]
   Genes: k141_170_101

90. Enterochelin transport2 via ABC system periplasm
   ATP [cytosol] + Enterochelin [cytosol] + H2O [cytosol] -> ADP [cytosol] + Enterochelin [periplasm] + H+ [cytosol] + Phosphate [cytosol]
   Genes: k141_1440_11 or k141_361_24

91. Fructose transport via PEP:Pyr PTS (f6p generating) (periplasm)
   D-Fructose [periplasm] + Phosphoenolpyruvate [cytosol] -> D-Fructose 6-phosphate [cytosol] + Pyruvate [cytosol]
   Genes: (k141_1399_57 and k141_1399_58 and k141_1399_59 and k141_877_3) or (k141_1399_57 and k141_1399_58 and k141_1399_59 and k141_877_3 and k141_877_4)

92. D-fructose transport via PEP:Pyr PTS (periplasm)
   D-Fructose [periplasm] + Phosphoenolpyruvate [cytosol] -> D-Fructose 1-phosphate [cytosol] + Pyruvate [cytosol]
   Genes: (k141_1399_12 and k141_877_4) or (k141_1399_12 and k141_170_161 and k141_877_3) or (k141_1399_12 and k141_170_161 and k141_877_3 and k141_877_4)

93. L-fucose transport via proton symport (periplasm)
   L-Fucose [periplasm] + H+ [periplasm] -> L-Fucose [cytosol] + H+ [cytosol]
   Genes: k141_399_16

94. Fumarate transport via proton symport (3 H) (periplasm)
   Fumarate [periplasm] + 3 H+ [periplasm] -> Fumarate [cytosol] + 3 H+ [cytosol]
   Genes: k141_392_52

95. Sn-glycerol-3-phosphocholine transport via ABC system (periplasm)
   ATP [cytosol] + Sn-Glycero-3-phosphocholine [periplasm] + H2O [cytosol] -> ADP [cytosol] + Sn-Glycero-3-phosphocholine [cytosol] + H+ [cytosol] + Phosphate [cytosol]
   Genes: (k141_1190_11 and k141_1449_50) or (k141_1190_11 and k141_1449_50 and k141_675_33)

96. Sn-glycerol-3-phosphoethanolamine transport via ABC system (periplasm)
   ATP [cytosol] + Sn-Glycero-3-phosphoethanolamine [periplasm] + H2O [cytosol] -> ADP [cytosol] + Sn-Glycero-3-phosphoethanolamine [cytosol] + H+ [cytosol] + Phosphate [cytosol]
   Genes: (k141_1190_11 and k141_1449_50) or (k141_1190_11 and k141_1449_50 and k141_675_33)

97. Sn-glycerol-3-phosphoglycerol transport via ABC system (periplasm)
   ATP [cytosol] + Glycerophosphoglycerol [periplasm] + H2O [cytosol] -> ADP [cytosol] + Glycerophosphoglycerol [cytosol] + H+ [cytosol] + Phosphate [cytosol]
   Genes: (k141_1190_11 and k141_1449_50) or (k141_1190_11 and k141_1449_50 and k141_675_33)

98. Sn-glycerol-3-phosphoethanolamine transport via ABC system (periplasm)
   ATP [cytosol] + Sn-Glycero-3-phospho-1-inositol [periplasm] + H2O [cytosol] -> ADP [cytosol] + Sn-Glycero-3-phospho-1-inositol [cytosol] + H+ [cytosol] + Phosphate [cytosol]
   Genes: (k141_1190_11 and k141_1449_50) or (k141_1190_11 and k141_1449_50 and k141_675_33)

99. Sn-glycerol-3-phosphoserine transport via ABC system (periplasm)
   ATP [cytosol] + Glycerophosphoserine [periplasm] + H2O [cytosol] -> ADP [cytosol] + Glycerophosphoserine [cytosol] + H+ [cytosol] + Phosphate [cytosol]
   Genes: (k141_1190_11 and k141_1449_50) or (k141_1190_11 and k141_1449_50 and k141_675_33)

100. D-galactarte transport via proton symport, reversible (periplasm)
   D-Galactarate [periplasm] + H+ [periplasm] -> D-Galactarate [cytosol] + H+ [cytosol]
   Genes: k141_890_2

101. D-galactose transport via ABC system (periplasm), EC 3.6.3.17
   ATP [cytosol] + D-Galactose [periplasm] + H2O [cytosol] -> ADP [cytosol] + D-Galactose [cytosol] + H+ [cytosol] + Phosphate [cytosol]
   Genes: k141_512_45 or k141_796_1 or k141_826_85 or (k141_796_1 and k141_972_42)

102. D-galactose transport in via proton symport (periplasm)
   D-Galactose [periplasm] + H+ [periplasm] -> D-Galactose [cytosol] + H+ [cytosol]
   Genes: k141_170_136

103. D-glucosamine transport via PEP:Pyr PTS (periplasm)
   D-Glucosamine [periplasm] + Phosphoenolpyruvate [cytosol] -> D-Glucosamine 6-phosphate [cytosol] + Pyruvate [cytosol]
   Genes: (k141_1399_57 and k141_1399_58 and k141_1399_59 and k141_877_3) or (k141_1399_57 and k141_1399_58 and k141_1399_59 and k141_877_3 and k141_877_4)

104. D-glucuronate transport via proton symport, reversible (periplasm)
   D-Glucuronate [periplasm] + H+ [periplasm] -> D-Glucuronate [cytosol] + H+ [cytosol]
   Genes: k141_890_2 or k141_999_9 or (k141_597_49 and k141_597_51)

105. D-glucose transport via ABC system (periplasm), EC 3.6.3.17
   ATP [cytosol] + D-Glucose [periplasm] + H2O [cytosol] -> ADP [cytosol] + D-Glucose [cytosol] + H+ [cytosol] + Phosphate [cytosol]
   Genes: k141_796_1 or (k141_1190_9 and k141_1449_50) or (k141_796_1 and k141_972_42)

106. D-glucose transport via PEP:Pyr PTS (periplasm)
   D-Glucose [periplasm] + Phosphoenolpyruvate [cytosol] -> D-Glucose 6-phosphate [cytosol] + Pyruvate [cytosol]
   Genes: k141_877_3 or (k141_277_65 and k141_877_3) or (k141_877_3 and k141_877_4) or (k141_277_65 and k141_877_3 and k141_877_4) or (k141_877_3 and k141_877_4 and k141_994_15) or (k141_1399_57 and k141_1399_58 and k141_1399_59 and k141_877_3) or (k141_1399_57 and k141_1399_58 and k141_1399_59 and k141_877_3 and k141_877_4)

107. D-glucose transport in via proton symport (periplasm)
   D-Glucose [periplasm] + H+ [periplasm] -> D-Glucose [cytosol] + H+ [cytosol]
   Genes: k141_1501_18 or k141_170_136

108. L-glutamine transport via ABC system (periplasm), EC 3.6.3.21
   ATP [cytosol] + L-Glutamine [periplasm] + H2O [cytosol] -> ADP [cytosol] + L-Glutamine [cytosol] + H+ [cytosol] + Phosphate [cytosol]
   Genes: (k141_533_14 and k141_533_15) or (k141_533_14 and k141_533_15 and k141_597_4)

109. L-glutamate transport via ABC system (periplasm), EC 3.6.3.21
   ATP [cytosol] + L-Glutamate [periplasm] + H2O [cytosol] -> ADP [cytosol] + L-Glutamate [cytosol] + H+ [cytosol] + Phosphate [cytosol]
   Genes: (k141_1449_75 and k141_533_14) or (k141_511_20 and k141_511_22) or (k141_511_20 and k141_511_22 and k141_511_23)

110. 4-aminobutyrate/glutamate antiport (periplasm)
   4-Aminobutanoate [cytosol] + L-Glutamate [periplasm] <-> 4-Aminobutanoate [periplasm] + L-Glutamate [cytosol]
   Genes: k141_702_4

111. 4-aminobutyrate transport in via proton symport (periplasm)
   4-Aminobutanoate [periplasm] + H+ [periplasm] -> 4-Aminobutanoate [cytosol] + H+ [cytosol]
   Genes: k141_597_210

112. L-glutamate transport via proton symport, reversible (periplasm)
   L-Glutamate [periplasm] + H+ [periplasm] -> L-Glutamate [cytosol] + H+ [cytosol]
   Genes: k141_511_21 and k141_597_51

113. Na+/glutamate symport (periplasm)
   L-Glutamate [periplasm] + Sodium [periplasm] -> L-Glutamate [cytosol] + Sodium [cytosol]
   Genes: k141_511_21 and k141_597_51

114. Glyceraldehyde facilitated diffusion (periplasm)
   D-Glyceraldehyde [periplasm] <-> D-Glyceraldehyde [cytosol]
   Genes: k141_597_182

115. Sn-Glycerol 2-phosphate transport via ABC system (periplasm)
   ATP [cytosol] + Glycerol 2-phosphate [periplasm] + H2O [cytosol] -> ADP [cytosol] + Glycerol 2-phosphate [cytosol] + H+ [cytosol] + Phosphate [cytosol]
   Genes: k141_1190_11 and k141_1449_50

116. Sn-Glycerol 3-phosphate transport via ABC system (periplasm), EC 3.6.3.20
   ATP [cytosol] + Glycerol 3-phosphate [periplasm] + H2O [cytosol] -> ADP [cytosol] + Glycerol 3-phosphate [cytosol] + H+ [cytosol] + Phosphate [cytosol]
   Genes: (k141_1190_11 and k141_1449_50) or (k141_1190_11 and k141_1449_50 and k141_675_33)

117. Glycolate transport via proton symport, reversible (periplasm)
   Glycolate [periplasm] + H+ [periplasm] -> Glycolate [cytosol] + H+ [cytosol]
   Genes: k141_262_53

118. Glycerol transport via channel (periplasm)
   Glycerol [cytosol] <-> Glycerol [periplasm]
   Genes: k141_597_182 (can also be spontaneous)

119. Guanosine transport in via proton symport (periplasm)
   Guanosine [periplasm] + H+ [periplasm] -> Guanosine [cytosol] + H+ [cytosol]
   Genes: k141_497_68

120. Guanine transport in via proton symport (periplasm)
   Guanine [periplasm] + H+ [periplasm] -> Guanine [cytosol] + H+ [cytosol]
   Genes: k141_445_73 or k141_597_173 or k141_972_62

121. Guanine transport via diffusion (periplasm)
   Guanine [periplasm] <-> Guanine [cytosol]
   Genes: k141_445_73 or k141_597_173

122. Bicarbonate transport (Na/HCO3 cotransport periplasme)
   Bicarbonate [periplasm] + Sodium [periplasm] -> Bicarbonate [cytosol] + Sodium [cytosol]
   Genes: k141_1399_50

123. H2O transport via diffusion (periplasm)
   H2O [periplasm] <-> H2O [cytosol]
   Genes: k141_847_80 (can also be spontaneous)

124. Mercury  Hg2  transport via diffusion  periplasm to cytoplasm
   Mercury charged 2 [periplasm] -> Mercury charged 2 [cytosol]

125. L-histidine transport via ABC system (periplasm), EC 3.6.3.21
   ATP [cytosol] + H2O [cytosol] + L-Histidine [periplasm] -> ADP [cytosol] + H+ [cytosol] + L-Histidine [cytosol] + Phosphate [cytosol]
   Genes: (k141_1449_75 and k141_533_14) or (k141_170_9 and k141_194_45) or (k141_597_3 and k141_882_143 and k141_882_144)

126. L-histidine reversible transport via proton symport (periplasm)
   H+ [periplasm] + L-Histidine [periplasm] -> H+ [cytosol] + L-Histidine [cytosol]
   Genes: k141_512_47 or k141_597_148 or k141_597_2

127. Hypoxanthine transport in via proton symport (periplasm)
   H+ [periplasm] + Hypoxanthine [periplasm] -> H+ [cytosol] + Hypoxanthine [cytosol]
   Genes: k141_597_173

128. Hypoxanthine transport (periplasm)
   Hypoxanthine [periplasm] <-> Hypoxanthine [cytosol]
   Genes: k141_597_173

129. Indole transport via proton symport, irreversible (periplasm)
   H+ [periplasm] + Indole [periplasm] -> H+ [cytosol] + Indole [cytosol]
   Genes: k141_445_106 or k141_835_45 or (k141_361_56 and k141_445_106) or (k141_361_56 and k141_835_45) or (k141_48_18 and k141_835_45)

130. Inosine transport in via proton symport (periplasm)
   H+ [periplasm] + Inosine [periplasm] -> H+ [cytosol] + Inosine [cytosol]
   Genes: k141_497_68 or k141_882_138

131. L-alanyl-L-glutamate transport in via proton symport (periplasm)
   L-alanine-L-glutamate [periplasm] + H+ [periplasm] -> L-alanine-L-glutamate [cytosol] + H+ [cytosol]
   Genes: k141_511_13

132. Maltohexaose transport via ABC system (periplasm)
   ATP [cytosol] + H2O [cytosol] + Maltohexaose [periplasm] -> ADP [cytosol] + H+ [cytosol] + Maltohexaose [cytosol] + Phosphate [cytosol]
   Genes: (k141_1449_50 and k141_882_151) or (k141_1449_50 and k141_882_151 and k141_972_66)

133. Maltose transport via ABC system (periplasm), EC 3.6.3.19
   ATP [cytosol] + H2O [cytosol] + Maltose [periplasm] -> ADP [cytosol] + H+ [cytosol] + Maltose [cytosol] + Phosphate [cytosol]
   Genes: (k141_1449_50 and k141_882_151) or (k141_1449_50 and k141_882_151 and k141_972_66)

134. Maltose transport via PEP:Pyr PTS (periplasm)
   Maltose [periplasm] + Phosphoenolpyruvate [cytosol] -> Maltose 6'-phosphate [cytosol] + Pyruvate [cytosol]
   Genes: k141_877_3 or (k141_877_3 and k141_877_4) or (k141_877_3 and k141_877_4 and k141_994_15)

135. Malate transport via proton symport (2 H) (periplasm)
   2 H+ [periplasm] + L-Malate [periplasm] -> 2 H+ [cytosol] + L-Malate [cytosol]
   Genes: k141_533_86

136. Malate transport via proton symport (3 H) (periplasm)
   3 H+ [periplasm] + L-Malate [periplasm] -> 3 H+ [cytosol] + L-Malate [cytosol]
   Genes: k141_392_52

137. 2-O-alpha-mannosyl-D-glycerate transport via PEP:Pyr PTS (periplasm)
   2(alpha-D-Mannosyl)-D-glycerate [periplasm] + Phosphoenolpyruvate [cytosol] -> 2(alpha-D-Mannosyl-6-phosphate)-D-glycerate [cytosol] + Pyruvate [cytosol]
   Genes: k141_533_46 and k141_877_3 and k141_877_4

138. D-mannose transport via PEP:Pyr PTS (periplasm)
   D-Mannose [periplasm] + Phosphoenolpyruvate [cytosol] -> D-Mannose 6-phosphate [cytosol] + Pyruvate [cytosol]
   Genes: (k141_1399_57 and k141_1399_58 and k141_1399_59 and k141_877_3) or (k141_1399_57 and k141_1399_58 and k141_1399_59 and k141_877_3 and k141_877_4)